Valine, leucine, and isoleucine metabolism in Escherichia coli KTE23
Subsystem of AGORA2 Escherichia coli KTE23, a genome-scale metabolic model of Escherichia coli KTE23, version 2.01. It holds 32 reactions and 38 genes.

reaction | equation | compartment | EC | gene rule | PMID
ACOADH2: acyl-CoA dehydrogenase (Isobutiryl-CoA) | 2 isobutyryl-CoA(4-) + O2 → 2 2-Methylprop-2-enoyl-CoA + 2 H2O | cytosol | 1.3.8.1 | WEE_RS19280 | -
ALAM: (2S)-alpha-Leucine 2,3-aminomutase | L-leucine ⇌ (3R)-beta-Leucine | cytosol | - | WEE_RS09520 | -
DHAD1: dihydroxy-acid dehydratase (2,3-dihydroxy-3-methylbutanoate) | (R)-2,3-Dihydroxy-3-methylbutanoate → 3-methyl-2-oxobutanoate + H2O | cytosol | 4.2.1.9 | 1169342.3.4368.peg | -
3MOBS: 3-methyl-2-oxobutanoate synthase | 3-Carboxy-3-hydroxy-4-methylpentanoate + CoA + H+ ⇌ 3-methyl-2-oxobutanoate + Acetyl-CoA + H2O | cytosol | 2.3.3.13, 4.1.3.12 | 1169342.3.530.peg | -
VALTA: Valine Transaminase | 2-Oxoglutarate + L-valine ⇌ 3-methyl-2-oxobutanoate + L-glutamate | cytosol | 2.6.1.42, 2.6.1.6 | 1169342.3.4367_18.peg | -
VPAMTr: Valine-pyruvate aminotransferase, reversible | Pyruvate + L-valine ⇌ 3-methyl-2-oxobutanoate + L-alanine | cytosol | 2.6.1.66 | 1169342.3.4143.peg | -
ILETA: Isoleucine Transaminase | 2-Oxoglutarate + L-isoleucine ⇌ 3-methyl-2-oxopentanoate + L-glutamate | cytosol | 2.6.1.42 | 1169342.3.4367_18.peg | -
OIVD3: 2-oxoisovalerate dehydrogenase (acylating; 3-methyl-2-oxopentanoate) | 3-methyl-2-oxopentanoate + CoA + NAD+ → 2-methylbutanoyl-CoA(4-) + CO2 + NADH | cytosol | 1.2.1.25 | - | -
ACOAD20: (S)-2-methylbutanoyl-CoA:oxygen 2,3-oxidoreductase | 2 2-methylbutanoyl-CoA(4-) + O2 → 2 2-methylcrotonoyl-CoA(4-) + 2 H2O | cytosol | 1.3.8.1 | WEE_RS19280 | -
LEUTA: Leucine Transaminase | 2-Oxoglutarate + L-leucine ⇌ 4-methyl-2-oxopentanoate + L-glutamate | cytosol | 2.6.1.42, 2.6.1.6, 2.6.1.67 | 1169342.3.4367_18.peg | -
OIVD1r: 2-oxoisovalerate dehydrogenase (acylating; 4-methyl-2-oxopentaoate) | 4-methyl-2-oxopentanoate + CoA + NAD+ ⇌ CO2 + Isovaleryl-CoA + NADH | cytosol | 1.2.1.25 | - | -
HIBD: 3 hydroxyisobutyrate dehydrogenase | 3-hydroxy-2-methylpropanoate + NAD+ → 2-methyl-3-oxopropanoate + H+ + NADH | cytosol | 1.1.1.31 | WEE_RS09160 or WEE_RS01320 | -
IPMD2: (2R,3S)-3-methylmalate:NAD+ oxidoreductase | D-erythro-3-Methylmalate + NAD+ → 2-Oxobutanoate + CO2 + NADH | cytosol | - | 1169342.3.529.peg | -
ACHBPL: (S)-2-Aceto-2-hydroxybutanoate pyruvate-lyase (carboxylating) | 2-Oxobutanoate + Hydroxy ethyl Thiamin diphosphate ⇌ (S)-2-Aceto-2-hydroxybutanoate + Thiamine diphosphate | cytosol | 2.2.1.6 | 1169342.3.4280_7.peg or 1169342.3.4281_6.peg or 1169342.3.4365_6.peg or 1169342.3.4366_7.peg or 1169342.3.534_6.peg or 1169342.3.535_7.peg | -
2AHBUTI: (S)-2-Aceto-2-hydroxybutanoate isomerase | (S)-2-Aceto-2-hydroxybutanoate ⇌ (R)-3-Hydroxy-3-methyl-2-oxopentanoate | cytosol | 1.1.1.86, 5.4.99.3 | (WEE_RS01780 or WP_000024951.1) or (WEE_RS01780 or WP_000024951.1) | -
23DHMPO: (R)-2,3-Dihydroxy-3-methylpentanoate:NADP+ oxidoreductase | (R)-2,3-Dihydroxy-3-methylpentanoate + NADP+ ⇌ (R)-3-Hydroxy-3-methyl-2-oxopentanoate + H+ + NADPH | cytosol | 1.1.1.86 | (WP_000024951.1 or WEE_RS01780) or (WEE_RS01780 or WP_000024951.1) | -
KARA2: ketol-acid reductoisomerase (2-Acetolactate) | (S)-2-Aceto-2-hydroxybutanoate + H+ + NADPH ⇌ (R)-2,3-Dihydroxy-3-methylpentanoate + NADP+ | cytosol | 1.1.1.86 | 1169342.3.4371.peg | -
DHAD2: Dihydroxy-acid dehydratase (2,3-dihydroxy-3-methylpentanoate) | (R)-2,3-Dihydroxy-3-methylpentanoate → 3-methyl-2-oxopentanoate + H2O | cytosol | 4.2.1.9 | 1169342.3.4368.peg | -
ACLS_a: pyruvatethiamin diphosphate acetaldehydetransferase | H+ + Pyruvate + Thiamine diphosphate → CO2 + Hydroxy ethyl Thiamin diphosphate | cytosol | 2.2.1.6 | ((WEE_RS01805 or WEE_RS20135 or WP_001252744.1 or WEE_RS02240) and (WEE_RS01810 or WEE_RS20140 or WEE_RS02235)) or (WP_001523980.1 or WEE_RS19955) or WP_000168499.1 | -
ACLS_b: 2-Acetolactate pyruvate-lyase (carboxylating) | (S)-2-Acetolactate + Thiamine diphosphate ⇌ Hydroxy ethyl Thiamin diphosphate + Pyruvate | cytosol | 2.2.1.6 | 1169342.3.4280_7.peg or 1169342.3.4281_6.peg or 1169342.3.4365_6.peg or 1169342.3.4366_7.peg or 1169342.3.534_6.peg or 1169342.3.535_7.peg | -
ACLS: acetolactate synthase | H+ + 2 Pyruvate → (S)-2-Acetolactate + CO2 | cytosol | 2.2.1.6 | WP_000168499.1 | -
ALACI: (S)-2-Acetolactate isomerase | (S)-2-Acetolactate ⇌ 2-Oxo-3-hydroxyisovalerate | cytosol | 5.4.99.3, 1.1.1.86 | 1169342.3.4371.peg | -
KARA3: ketol-acid reductoisomerase (2,3-dihydroxy-3-methylbutanoate) | (R)-2,3-Dihydroxy-3-methylbutanoate + NADP+ ⇌ 2-Oxo-3-hydroxyisovalerate + H+ + NADPH | cytosol | 1.1.1.86 | 1169342.3.4371.peg | -
KARA1: ketol-acid reductoisomerase (2,3-dihydroxy-3-methylbutanoate) | (R)-2,3-Dihydroxy-3-methylbutanoate + NADP+ ⇌ (S)-2-Acetolactate + H+ + NADPH | cytosol | 1.1.1.86 | 1169342.3.4371.peg | -
LPAMS: Lipoamide synthase | S-Acetyldihydrolipoamide + Thiamine diphosphate → Hydroxy ethyl Thiamin diphosphate + lipoamide | cytosol | 1.2.4.1 | WP_001523980.1 or WEE_RS19955 | -
IPMDr: 3-isopropylmalate dehydrogenase (EC 1.1.1.85) | 3-Carboxy-2-hydroxy-4-methylpentanoate + NAD+ ⇌ 3-Carboxy-4-methyl-2-oxopentanoate + H+ + NADH | cytosol | 1.1.1.85 | 1169342.3.529.peg | -
OMCDC: 2-Oxo-4-methyl-3-carboxypentanoate decarboxylation | 3-Carboxy-4-methyl-2-oxopentanoate + H+ → 4-methyl-2-oxopentanoate + CO2 | cytosol | 1.1.1.85 | - | -
IPPMIa: 3-isopropylmalate dehydratase | 3-Carboxy-2-hydroxy-4-methylpentanoate ⇌ 2-Isopropylmaleate + H2O | cytosol | 4.2.1.33 | 1169342.3.527_16.peg or 1169342.3.528_15.peg | -
IPPMIb: 2-isopropylmalate hydratase | 2-Isopropylmaleate + H2O ⇌ 3-Carboxy-3-hydroxy-4-methylpentanoate | cytosol | 4.2.1.33 | 1169342.3.527_16.peg or 1169342.3.528_15.peg | -
MACCOAT: 2-Methylacetyl-CoA thiolase | 2-methylacetoacetyl-CoA(4-) + CoA → Acetyl-CoA + Propanoyl-CoA | cytosol | 2.3.1.16 | WP_001525185.1 or WEE_RS09725 or WP_001582553.1 or WEE_RS09155 or WEE_RS01325 | -
MMCOAHL: (2R,3S)-2-methylmalyl-CoA hydro-lyase (2-methylfumaryl-CoA-forming) | L-erythro-3-Methylmalyl-CoA ⇌ H2O + H+ + Mesaconyl-CoA | cytosol | - | WP_001059068.1 or WEE_RS09160 or WP_001523787.1 or WEE_RS01320 | -
MMSAD2: methylmalonate-semialdehyde dehydrogenase (propanol) | CoA + NAD+ + Propanal → H+ + NADH + Propanoyl-CoA | cytosol | 1.2.1.27 | WEE_RS10770 | -